YL31 (AGStecher/OMM12-Resource): L-phenylalanine biosynthesis I
Organism: Flavonifractor plautii
4 reactions and 3 genes.

reaction | equation | compartment | EC | gene rule | PMID
L-Tryptophan:2-oxoglutarate aminotransferase | 2-Oxoglutarate + L-Tryptophan ⇌ L-Glutamate + Indolepyruvate | cytosol | 2.6.1.1, 2.6.1.57, 2.6.1.27 | QQR05048_1 or QQR07658_1 | -
L-Phenylalanine:2-oxoglutarate aminotransferase | 2-Oxoglutarate + L-Phenylalanine ⇌ L-Glutamate + Phenylpyruvate | cytosol | 2.6.1.1, 2.6.1.57, 2.6.1.27 | QQR05048_1 or QQR07658_1 | -
5-Hydroxy-L-tryptophan:2-oxoglutarate aminotransferase | 2-Oxoglutarate + 5-Hydroxy-L-tryptophan ⇌ L-Glutamate + 5-Hydroxyindolepyruvate | cytosol | 2.6.1.1, 2.6.1.57, 2.6.1.27 | QQR05048_1 or QQR07658_1 | -
Chorismate pyruvatemutase | Chorismate → Prephenate | cytosol | 5.4.99.5 | QQR07314_1 | -

Genes: QQR05048_1, QQR07658_1, QQR07314_1